One subsystem of Model Exported from COBRA Toolbox (emilpaulitz/PCM), a genome-scale metabolic model of Arabidopsis thaliana: 151 reactions and 10 genes.

reaction | equation | compartment | EC | gene rule | PMID
ABC Acyl Transporter D family member 2, chloroplastic | [FA0705] CoA 16:0 [Palmitoyl-CoA] [outerChloroplastEnvelopeMembrane] + 0.0266314 prot_Q6NLC1 [chloroplast] → [FA0705] CoA 16:0 [Palmitoyl-CoA] [cytosol] | several | - | ABCD2 [At1g54350] | -
ABC Acyl Transporter D family member 2, chloroplastic | [FA0705] CoA 18:0 [Stearoyl-CoA] [outerChloroplastEnvelopeMembrane] + 0.0266314 prot_Q6NLC1 [chloroplast] → [FA0705] CoA 18:0 [Stearoyl-CoA] [cytosol] | several | - | ABCD2 [At1g54350] | -
ABC Acyl Transporter D family member 2, chloroplastic | [FA0705] CoA 18:1(9Z) [Oleoyl-CoA] [outerChloroplastEnvelopeMembrane] + 0.0266314 prot_Q6NLC1 [chloroplast] → [FA0705] CoA 18:1(9Z) [Oleoyl-CoA] [cytosol] | several | - | ABCD2 [At1g54350] | -
fatty acid binding proteins | [FA0705] CoA 18:2(9Z,12Z) [Linoleoyl-CoA] [chloroplastMembrane] + 0.0266314 prot_Q6NLC1 [chloroplast] → [FA0705] CoA 18:2(9Z,12Z) [Linoleoyl-CoA] [cytosol] | several | - | ABCD2 [At1g54350] | -
fatty acid binding proteins | [FA0705] CoA 18:3(9Z,12Z,15Z) [Linolenoyl-CoA] [chloroplastMembrane] + 0.0266314 prot_Q6NLC1 [chloroplast] → [FA0705] CoA 18:3(9Z,12Z,15Z) [Linolenoyl-CoA] [cytosol] | several | - | ABCD2 [At1g54350] | -
protein FATTY ACID EXPORT 1, chloroplastic | [FA0101] FA 16:0 [chloroplast] + 0.170784 prot_Q93V66 [chloroplast] → [FA0101] FA 16:0 [outerChloroplastEnvelopeMembrane] | several | - | AT3G57280 [At3g57280] | -
protein FATTY ACID EXPORT 1, chloroplastic | [FA0101] FA 18:0 [chloroplast] + 0.170784 prot_Q93V66 [chloroplast] → [FA0101] FA 18:0 [outerChloroplastEnvelopeMembrane] | several | - | AT3G57280 [At3g57280] | -
Protein FATTY ACID EXPORT 1, chloroplastic | [FA0101] FA 18:1(9Z) [chloroplast] + 0.170784 prot_Q93V66 [chloroplast] → [FA0101] FA 18:1(9Z) [outerChloroplastEnvelopeMembrane] | several | - | AT3G57280 [At3g57280] | -
3-Aminopropanal transporter | 3-Aminopropanal [cytosol] → 3-Aminopropanal [chloroplast] | several | - | - | -
CO diffusion of the chloroplast | CO [chloroplast] → CO [cytosol] | several | - | - | -
transport, Coenzyme-A | CoA [cytosol] → CoA [chloroplast] | several | - | - | -
transport, Coenzyme-A (reversible) | CoA [chloroplast] → CoA [cytosol] | several | - | - | -
Fum exporter | Fumarate [chloroplast] → Fumarate [cytosol] | several | - | - | -
Transport of GDP-L-fucose to rest of the cell | GDP-L-fucose [chloroplast] → GDP-L-fucose [cytosol] | several | - | - | -
G6P exporter | Orthophosphate [chloroplast] + beta-D-glucose 6-phosphate [cytosol] → Orthophosphate [cytosol] + beta-D-glucose 6-phosphate [chloroplast] | several | - | - | -
H-Cys exporter | Homocysteine [chloroplast] → Homocysteine [cytosol] | several | - | - | -
Lys exporter | Lysine [chloroplast] → Lysine [cytosol] | several | - | - | -
Transport of myo-Inositol to rest of the cell | myo-Inositol [chloroplast] → myo-Inositol [cytosol] | several | - | - | -
Transport of Methylglyoxal from rest of the cell | Methylglyoxal [cytosol] → Methylglyoxal [chloroplast] | several | - | - | -
transport of N-Acetylserotonin | N-Acetylserotonin [chloroplast] → N-Acetylserotonin [cytosol] + Melatonin precursor export pseudo metabolite [chloroplast] | several | - | - | -
NAD transporter | NAD+ [cytosol] → NAD+ [chloroplast] | several | - | - | -
NAD transporter (reversible) | NAD+ [chloroplast] → NAD+ [cytosol] | several | - | - | -
NO2 transporter | Nitrite [cytosol] → Nitrite [chloroplast] | several | - | - | -
Transport of Pyridoxal phosphate; vitamin B6 from rest of the cell | Pyridoxal phosphate [cytosol] → Pyridoxal phosphate [chloroplast] | several | - | - | -
Polyol transporter 5 | D-Ribose [cytosol] → D-Ribose [chloroplast] | several | - | - | -
PRPP exporter | 5-Phosphoribosyl 1-pyrophosphate [chloroplast] → 5-Phosphoribosyl 1-pyrophosphate [cytosol] | several | - | - | -
Phe exporter | Phenylalanine [chloroplast] → Phenylalanine [cytosol] | several | - | - | -
Transport of Lactoylglutathione to rest of the cell | (R)-S-Lactoylglutathione [chloroplast] → (R)-S-Lactoylglutathione [cytosol] | several | - | - | -
Transport of Selenohomocysteine | Selenohomocysteine [chloroplast] → Selenohomocysteine [cytosol] | several | - | - | -
Ser exporter | Serine [chloroplast] → Serine [cytosol] | several | - | - | -
Transport of Succinate to rest of the cell | Succinate [chloroplast] → Succinate [cytosol] | several | - | - | -
transport, PA | [GP1001] PA(16:0/18:2(9Z,12Z)), eukaryotic [outerChloroplastEnvelopeMembrane] + 0.265902 prot_Q8L4R0 [chloroplast] + 0.0643519 prot_Q8VY77 [chloroplast] + 0.263173 prot_Q9AT00 [chloroplast] + 0.292017 prot_Q9LTR2 [chloroplast] + 0.370525 prot_Q9M903 [chloroplast] → [GP1001] PA(16:0/18:2(9Z,12Z)), eukaryotic [chloroplastMembrane] | several | - | ABCI14 [At1g19800] and AT1G27695 [At1g27695] and ABCI13 [At1g65410] and PDE320 [At3g06960] and ABCI15 [At3g20320] | -
transport, PA | [GP1001] PA(18:2(9Z,12Z)/18:2(9Z,12Z)) [outerChloroplastEnvelopeMembrane] + 0.265902 prot_Q8L4R0 [chloroplast] + 0.0643519 prot_Q8VY77 [chloroplast] + 0.263173 prot_Q9AT00 [chloroplast] + 0.292017 prot_Q9LTR2 [chloroplast] + 0.370525 prot_Q9M903 [chloroplast] → [GP1001] PA(18:2(9Z,12Z)/18:2(9Z,12Z)) [chloroplastMembrane] | several | - | ABCI14 [At1g19800] and AT1G27695 [At1g27695] and ABCI13 [At1g65410] and PDE320 [At3g06960] and ABCI15 [At3g20320] | -
transport, PA | [GP1001] PA(18:1(9Z)_18:2(9Z,12Z)) [outerChloroplastEnvelopeMembrane] + 0.265902 prot_Q8L4R0 [chloroplast] + 0.0643519 prot_Q8VY77 [chloroplast] + 0.263173 prot_Q9AT00 [chloroplast] + 0.292017 prot_Q9LTR2 [chloroplast] + 0.370525 prot_Q9M903 [chloroplast] → [GP1001] PA(18:1(9Z)_18:2(9Z,12Z)) [chloroplastMembrane] | several | - | ABCI14 [At1g19800] and AT1G27695 [At1g27695] and ABCI13 [At1g65410] and PDE320 [At3g06960] and ABCI15 [At3g20320] | -
transport of tryptophan | L-Tryptophan [chloroplast] → L-Tryptophan [cytosol] + Melatonin biosynthesis ex-/import constraint [chloroplast] | several | - | - | -
transport of 5-methoxytryptamine | 5-Methoxytryptamine [cytosol] + Melatonin biosynthesis ex-/import constraint [chloroplast] → 5-Methoxytryptamine [chloroplast] | several | - | - | -
transport of serotonin | Serotonin [cytosol] + Melatonin biosynthesis ex-/import constraint [chloroplast] → Serotonin [chloroplast] | several | - | - | -
Transport of primary fluorescent chlorophyll catabolite to rest of the cell | Primary fluorescent chlorophyll catabolite [chloroplast] → Primary fluorescent chlorophyll catabolite [cytosol] | several | - | - | -
Choline transporter | Choline [cytosol] → Choline [chloroplast] | several | - | - | -
Transport of dCMP from rest of the cell | dCMP [cytosol] → dCMP [chloroplast] | several | - | - | -
Transport of Deoxycytidine from rest of the cell | Deoxycytidine [cytosol] → Deoxycytidine [chloroplast] | several | - | - | -
Transport of Decanoic acid to rest of the cell | Decanoic acid [chloroplast] → Decanoic acid [cytosol] | several | - | - | -
Transport of Dodecanoic acid to rest of the cell | Dodecanoic acid [chloroplast] → Dodecanoic acid [cytosol] | several | - | - | -
Transport of ent-Isokaurene to rest of the cell | ent-Isokaurene [chloroplast] → ent-Isokaurene [cytosol] | several | - | - | -
Transport of ent-kaurene to rest of the cell | ent-Kaurene [chloroplast] → ent-Kaurene [cytosol] | several | - | - | -
transport of melatonin | Melatonin [chloroplast] → Melatonin [cytosol] + Melatonin precursor export pseudo metabolite [chloroplast] | several | - | - | -
Transport of alpha,alpha-Trehalose to rest of the cell | alpha,alpha-Trehalose [chloroplast] → alpha,alpha-Trehalose [cytosol] | several | - | - | -
Ammonia transporter | Ammonia [cytosol] → Ammonia [chloroplast] | several | - | - | -
Transport of Octanoic acid to rest of the cell | Octanoic acid [chloroplast] → Octanoic acid [cytosol] | several | - | - | -
2-Oxoglutaramate transporter | 2-Oxoglutaramate [cytosol] → 2-Oxoglutaramate [chloroplast] | several | - | - | -
2-Oxosuccinamate transporter | 2-Oxosuccinamate [cytosol] → 2-Oxosuccinamate [chloroplast] | several | - | - | -
p-ABA transporter, precursor for THF production | 4-Aminobenzoate; p-ABA [chloroplast] → 4-Aminobenzoate; p-ABA [cytosol] + THF biosynthesis ex-/import constraint [chloroplast] | several | - | - | -
Tr_THF | 5,6,7,8-Tetrahydrofolate [cytosol] + THF biosynthesis ex-/import constraint [chloroplast] → 5,6,7,8-Tetrahydrofolate [chloroplast] | several | - | - | -
Tr_THF (reversible) | 5,6,7,8-Tetrahydrofolate [chloroplast] → 5,6,7,8-Tetrahydrofolate [cytosol] + THF biosynthesis ex-/import constraint [chloroplast] | several | - | - | -
Transport of 9beta-Pimara-7,15-diene to rest of the cell | 9beta-Pimara-7,15-diene [chloroplast] → 9beta-Pimara-7,15-diene [cytosol] | several | - | - | -
Transport of Putrescine to rest of the cell | Putrescine [chloroplast] → Putrescine [cytosol] | several | - | - | -
riboflavin transporter | Riboflavin [chloroplast] → Riboflavin [cytosol] | several | - | - | -
Transport of Sandaracopimaradiene to rest of the cell | (+)-Sandaracopimaradiene [chloroplast] → (+)-Sandaracopimaradiene [cytosol] | several | - | - | -
Sucrose transporter | Sucrose [cytosol] + 7.93429 prot_Q0WWW9 [chloroplast] → Sucrose [chloroplast] | several | - | AT5G59250 [At5g59250] | -
trans-zeatin riboside transporter, precursor for zeatin/cytokininin production | trans-Zeatin riboside [chloroplast] → trans-Zeatin riboside [cytosol] | several | - | - | -
Transport of Tetradecanoic acid to rest of the cell | Tetradecanoic acid [chloroplast] → Tetradecanoic acid [cytosol] | several | - | - | -
Transport of alpha-Tocopherol to rest of the cell | alpha-Tocopherol [chloroplast] → alpha-Tocopherol [cytosol] | several | - | - | -
Xanthoxin transporter, precursor for ABA production | Xanthoxin [chloroplast] → Xanthoxin [cytosol] | several | - | - | -
t_CLT | gamma-L-Glutamyl-L-cysteine [chloroplast] → gamma-L-Glutamyl-L-cysteine [cytosol] | several | - | - | -
t_MEX | Maltose [chloroplast] → Maltose [cytosol] | several | - | - | -
t_XPT_E4P | Orthophosphate [chloroplast] + D-Erythrose 4-phosphate [cytosol] → Orthophosphate [cytosol] + Erythrose 4-phosphate [chloroplast] | several | - | - | -
t_XPT_R5P | Orthophosphate [chloroplast] + D-Ribulose 5-phosphate [cytosol] → Orthophosphate [cytosol] + Ribulose 5-phosphate [chloroplast] | several | - | - | -
t_XPT_X5P | Orthophosphate [chloroplast] + D-Xylulose 5-phosphate [cytosol] → Orthophosphate [cytosol] + Xylulose 5-phosphate [chloroplast] | several | - | - | -
t_pGlcT | Glucose [chloroplast] → Glucose [cytosol] | several | - | - | -
AC diffusion | Acetate [cytosol] → Acetate [chloroplast] | several | - | - | -
AC diffusion (reversible) | Acetate [chloroplast] → Acetate [cytosol] | several | - | - | -
Brittle1 protein transporter | Adenosine 5-monophosphate [chloroplast] → Adenosine 5-monophosphate [cytosol] | several | - | - | -
NAD transporter (reversible) | Adenosine 5-monophosphate [cytosol] + NAD+ [chloroplast] → Adenosine 5-monophosphate [chloroplast] + NAD+ [cytosol] | several | - | - | -
NAD transporter | Adenosine 5-monophosphate [chloroplast] + NAD+ [cytosol] → Adenosine 5-monophosphate [cytosol] + NAD+ [chloroplast] | several | - | - | -
Brittle1 protein transporter | Adenosine 5-diphosphate [chloroplast] → Adenosine 5-diphosphate [cytosol] | several | - | - | -
NAD transporter (reversible) | Adenosine 5-diphosphate [cytosol] + NAD+ [chloroplast] → Adenosine 5-diphosphate [chloroplast] + NAD+ [cytosol] | several | - | - | -
NAD transporter | Adenosine 5-diphosphate [chloroplast] + NAD+ [cytosol] → Adenosine 5-diphosphate [cytosol] + NAD+ [chloroplast] | several | - | - | -
t_NTT (reversible) | Adenosine 5-triphosphate [chloroplast] + Adenosine 5-diphosphate [cytosol] → Adenosine 5-triphosphate [cytosol] + Adenosine 5-diphosphate [chloroplast] | several | - | - | -
Nucleotide transporter | Adenosine 5-triphosphate [cytosol] + Adenosine 5-diphosphate [chloroplast] + Orthophosphate [chloroplast] → Adenosine 5-triphosphate [chloroplast] + Adenosine 5-diphosphate [cytosol] + Orthophosphate [cytosol] | several | - | - | -
Brittle1 protein transporter | Adenosine 5-triphosphate [chloroplast] → Adenosine 5-triphosphate [cytosol] | several | - | - | -
Import Pi | 3 H2O, water [cytosol] + 3 Adenosine 5-triphosphate [cytosol] → 3 Adenosine 5-diphosphate [cytosol] + 2 Orthophosphate [cytosol] + Orthophosphate [chloroplast] + 3 H+, proton [chloroplast] | several | - | - | -
transport, PC (reversible) | H+, proton [chloroplast] → H+, proton [cytosol] | several | - | - | -
transport, PC | H+, proton [cytosol] → H+, proton [chloroplast] | several | - | - | -
Tr_Pyr_H_hc (reversible) | Pyruvate [chloroplast] + H+, proton [chloroplast] → Pyruvate [cytosol] + H+, proton [cytosol] | several | - | - | -
Tr_Pyr_H_hc | Pyruvate [cytosol] + H+, proton [cytosol] → Pyruvate [chloroplast] + H+, proton [chloroplast] | several | - | - | -
Tr_Pyr_Mal_hc | Pyruvate [chloroplast] + Malate [cytosol] → Pyruvate [cytosol] + Malate [chloroplast] | several | - | - | -
Tr_Pyr_Mal_hc (reversible) | Pyruvate [cytosol] + Malate [chloroplast] → Pyruvate [chloroplast] + Malate [cytosol] | several | - | - | -
t_DiT2 | Glutamate [chloroplast] + Malate [cytosol] → Glutamate [cytosol] + Malate [chloroplast] | several | - | - | -
Glu importer | Glutamate [cytosol] → Glutamate [chloroplast] | several | - | - | -
t_DiT1 | alpha-Ketoglutarate, 2-Oxoglutarate [cytosol] + Malate [chloroplast] → alpha-Ketoglutarate, 2-Oxoglutarate [chloroplast] + Malate [cytosol] | several | - | - | -
t_DiT1b | Oxaloacetate [cytosol] + Malate [chloroplast] → Oxaloacetate [chloroplast] + Malate [cytosol] | several | - | - | -
transport, Uracil | H+, proton [cytosol] + Pyrimidine (precursor) ex-/import pseudo metabolite [chloroplast] + Uracil [cytosol] + 17.3279 prot_Q9LZD0 [chloroplast] → H+, proton [chloroplast] + Uracil [chloroplast] | several | - | NCS1 [At5g03555] | -
t_NTT | Adenosine 5-triphosphate [cytosol] + Adenosine 5-diphosphate [chloroplast] → Adenosine 5-triphosphate [chloroplast] + Adenosine 5-diphosphate [cytosol] | several | - | - | -
transport, CMP | Cytidine 5-monophosphate [chloroplast] → Cytidine 5-monophosphate [cytosol] | several | - | - | -
transport, CMP (reversible) | Cytidine 5-monophosphate [cytosol] → Cytidine 5-monophosphate [chloroplast] | several | - | - | -
CO2 diffusion | CO2, carbon dioxide [cytosol] → CO2, carbon dioxide [chloroplast] | several | - | - | -
CO2 diffusion (reversible) | CO2, carbon dioxide [chloroplast] → CO2, carbon dioxide [cytosol] | several | - | - | -
transport, CTP | Cytidine triphosphate [cytosol] → Cytidine triphosphate [chloroplast] | several | - | - | -
transport, CTP (reversible) | Cytidine triphosphate [chloroplast] → Cytidine triphosphate [cytosol] | several | - | - | -
transport, CAs | N-Carbamoyl-L-aspartate [chloroplast] → N-Carbamoyl-L-aspartate [cytosol] + Pyrimidine (precursor) ex-/import pseudo metabolite [chloroplast] | several | - | - | -
transport, CAs (reversible) | N-Carbamoyl-L-aspartate [cytosol] + Pyrimidine (precursor) ex-/import pseudo metabolite [chloroplast] → N-Carbamoyl-L-aspartate [chloroplast] | several | - | - | -
transport, dAD | (R)-N6-dihydrolipoyl-L-lysyl-(protein) [cytosol] → (R)-N6-dihydrolipoyl-L-lysyl-(protein) [chloroplast] | several | - | - | -
transport, dAD (reversible) | (R)-N6-dihydrolipoyl-L-lysyl-(protein) [chloroplast] → (R)-N6-dihydrolipoyl-L-lysyl-(protein) [cytosol] | several | - | - | -
transport, GDP | Guanosine diphosphate [cytosol] → Guanosine diphosphate [chloroplast] | several | - | - | -
transport, GDP (reversible) | Guanosine diphosphate [chloroplast] → Guanosine diphosphate [cytosol] | several | - | - | -
transport, PC | [GP0101] PC(16:0/18:2(9Z,12Z)) [cytosol] → [GP0101] PC(16:0/18:2(9Z,12Z)) [outerChloroplastEnvelopeMembrane] | several | - | - | -
transport, PC (reversible) | [GP0101] PC(16:0/18:2(9Z,12Z)) [outerChloroplastEnvelopeMembrane] → [GP0101] PC(16:0/18:2(9Z,12Z)) [cytosol] | several | - | - | -
transport, PC | [GP0101] PC(18:1(9Z)_18:2(9Z,12Z)) [cytosol] → [GP0101] PC(18:1(9Z)_18:2(9Z,12Z)) [outerChloroplastEnvelopeMembrane] | several | - | - | -
transport, PC (reversible) | [GP0101] PC(18:1(9Z)_18:2(9Z,12Z)) [outerChloroplastEnvelopeMembrane] → [GP0101] PC(18:1(9Z)_18:2(9Z,12Z)) [cytosol] | several | - | - | -
transport, PC | [GP0101] PC(18:2(9Z,12Z)/18:2(9Z,12Z)) [cytosol] → [GP0101] PC(18:2(9Z,12Z)/18:2(9Z,12Z)) [outerChloroplastEnvelopeMembrane] | several | - | - | -
transport, PC (reversible) | [GP0101] PC(18:2(9Z,12Z)/18:2(9Z,12Z)) [outerChloroplastEnvelopeMembrane] → [GP0101] PC(18:2(9Z,12Z)/18:2(9Z,12Z)) [cytosol] | several | - | - | -
transport, GTP | Guanosine triphosphate [cytosol] → Guanosine triphosphate [chloroplast] | several | - | - | -
transport, GTP (reversible) | Guanosine triphosphate [chloroplast] → Guanosine triphosphate [cytosol] | several | - | - | -
H2O diffusion | H2O, water [cytosol] → H2O, water [chloroplast] | several | - | - | -
H2O diffusion (reversible) | H2O, water [chloroplast] → H2O, water [cytosol] | several | - | - | -
H2S diffusion | Hydrosulfide [cytosol] → Hydrosulfide [chloroplast] | several | - | - | -
H2S diffusion (reversible) | Hydrosulfide [chloroplast] → Hydrosulfide [cytosol] | several | - | - | -
transport, MOB | 3-Methyl-2-oxobutanoate [chloroplast] → 3-Methyl-2-oxobutanoate [cytosol] | several | - | - | -
transport, MOB (reversible) | 3-Methyl-2-oxobutanoate [cytosol] → 3-Methyl-2-oxobutanoate [chloroplast] | several | - | - | -
transport, NAR | Nicotinic acid ribonucleotide [chloroplast] → Nicotinic acid ribonucleotide [cytosol] | several | - | - | -
transport, NAR (reversible) | Nicotinic acid ribonucleotide [cytosol] → Nicotinic acid ribonucleotide [chloroplast] | several | - | - | -
O2 diffusion | O2, oxygen [cytosol] → O2, oxygen [chloroplast] | several | - | - | -
O2 diffusion (reversible) | O2, oxygen [chloroplast] → O2, oxygen [cytosol] | several | - | - | -
transport, OPDA | [FA0201] FA 18:4;O [(15Z)-12-Oxophyto-10,15-dienoate] [chloroplastMembrane] → [FA0201] FA 18:4;O [(15Z)-12-Oxophyto-10,15-dienoate] [cytosol] | several | - | - | -
transport, OPDA (reversible) | [FA0201] FA 18:4;O [(15Z)-12-Oxophyto-10,15-dienoate] [cytosol] → [FA0201] FA 18:4;O [(15Z)-12-Oxophyto-10,15-dienoate] [chloroplastMembrane] | several | - | - | -
transport, SA | Shikimate [chloroplast] → Shikimate [cytosol] | several | - | - | -
transport, SA (reversible) | Shikimate [cytosol] → Shikimate [chloroplast] | several | - | - | -
SO4 diffusion | Sulfate [cytosol] → Sulfate [chloroplast] | several | - | - | -
SO4 diffusion (reversible) | Sulfate [chloroplast] → Sulfate [cytosol] | several | - | - | -
Diffusion of selenate (analogously to SO4) | Selenate [cytosol] → Selenate [chloroplast] | several | - | - | -
Diffusion of selenate (analogously to SO4) (reversible) | Selenate [chloroplast] → Selenate [cytosol] | several | - | - | -
TP/Pi translocator | Orthophosphate [cytosol] + 3-Phosphoglycerate [chloroplast] → Orthophosphate [chloroplast] + 3-Phosphoglycerate [cytosol] | several | - | - | -
TP/Pi translocator (reversible) | Orthophosphate [chloroplast] + 3-Phosphoglycerate [cytosol] → Orthophosphate [cytosol] + 3-Phosphoglycerate [chloroplast] | several | - | - | -
t TPT DAP | Orthophosphate [cytosol] + glycerone phosphate [chloroplast] + 3-Phosphoglycerate [cytosol] → Orthophosphate [chloroplast] + Dihydroxyacetone phosphate [cytosol] + 3-Phosphoglycerate [chloroplast] | several | - | - | -
TP/Pi translocator (reversible) | Orthophosphate [chloroplast] + Dihydroxyacetone phosphate [cytosol] → Orthophosphate [cytosol] + glycerone phosphate [chloroplast] | several | - | - | -
TP/Pi translocator | Orthophosphate [cytosol] + glycerone phosphate [chloroplast] → Orthophosphate [chloroplast] + Dihydroxyacetone phosphate [cytosol] | several | - | - | -
t TPT G3P | Orthophosphate [cytosol] + Glyceraldehyde 3-phosphate [chloroplast] + 3-Phosphoglycerate [cytosol] → Orthophosphate [chloroplast] + Glyceraldehyde 3-phosphate [cytosol] + 3-Phosphoglycerate [chloroplast] | several | - | - | -
TP/Pi translocator (reversible) | Orthophosphate [chloroplast] + Glyceraldehyde 3-phosphate [cytosol] → Orthophosphate [cytosol] + Glyceraldehyde 3-phosphate [chloroplast] | several | - | - | -
TP/Pi translocator | Orthophosphate [cytosol] + Glyceraldehyde 3-phosphate [chloroplast] → Orthophosphate [chloroplast] + Glyceraldehyde 3-phosphate [cytosol] | several | - | - | -
adomet / adohcy exchange | Adenosylhomocysteine [cytosol] + S-Adenosylmethionine [chloroplast] + 3.82419 prot_Q94AG6 [chloroplast] → Adenosylhomocysteine [chloroplast] + S-Adenosylmethionine [cytosol] | several | - | SAMC1 [At4g39460] | -
adomet / adohcy exchange (reversible) | Adenosylhomocysteine [chloroplast] + S-Adenosylmethionine [cytosol] + 3.82419 prot_Q94AG6 [chloroplast] → Adenosylhomocysteine [cytosol] + S-Adenosylmethionine [chloroplast] | several | - | SAMC1 [At4g39460] | -
transport, beta-GG | 3-beta-D-Galactosyl-sn-glycerol [chloroplast] → 3-beta-D-Galactosyl-sn-glycerol [cytosol] | several | - | - | -
transport, beta-GG (reversible) | 3-beta-D-Galactosyl-sn-glycerol [cytosol] → 3-beta-D-Galactosyl-sn-glycerol [chloroplast] | several | - | - | -
transport, tRNA | tRNA(Glu) [cytosol] → tRNA(Glu) [chloroplast] | several | - | - | -
transport, tRNA (reversible) | tRNA(Glu) [chloroplast] → tRNA(Glu) [cytosol] | several | - | - | -
glycolate transporter | Glycolate [chloroplast] → Glycolate [cytosol] + photorespiration exchange constraint [chloroplast] | several | - | - | -
glycolate transporter (reversible) | Glycolate [cytosol] + photorespiration exchange constraint [chloroplast] → Glycolate [chloroplast] | several | - | - | -
glycerate transporter (reversible) | D-glycerate [cytosol] + photorespiration exchange constraint [chloroplast] + 0.306794 prot_standard [chloroplast] → Glycerate [chloroplast] | several | - | - | -
glycerate transporter | Glycerate [chloroplast] + 0.306794 prot_standard [chloroplast] → D-glycerate [cytosol] + photorespiration exchange constraint [chloroplast] | several | - | - | -
t_PPT | Orthophosphate [chloroplast] + Phosphoenolpyruvate [cytosol] → Orthophosphate [cytosol] + Phosphoenolpyruvate [chloroplast] | several | - | - | -
t_PPT (reversible) | Orthophosphate [cytosol] + Phosphoenolpyruvate [chloroplast] → Orthophosphate [chloroplast] + Phosphoenolpyruvate [cytosol] | several | - | - | -

Genes: ABCD2, AT3G57280, ABCI14, AT1G27695, ABCI13, PDE320, ABCI15, NCS1, SAMC1, AT5G59250

Subsystem: transport